One subsystem of AGORA2 Rikenellaceae nov ERR2221110, a genome-scale metabolic model of Rikenellaceae nov ERR2221110, version 2.01: 6 reactions and 6 genes.

reaction | equation | compartment | EC | gene rule | PMID
5-deoxyadenosine nuclosidase | 5-Deoxyadenosine + Water => 5-deoxyribose + Adenine | cytosol | - | - | -
arginine decarboxylase | L-arginine + proton => agmatinium(2+) + Carbon dioxide | cytosol | 4.1.1.19 | ERR2221110.contigs.RAST.CDS.2266 | -
agmatinase | agmatinium(2+) + Water => Putrescine + Urea | cytosol | 3.5.3.11 | ERR2221110.contigs.RAST.CDS.329 | -
Carbamate kinase | ATP + Carbon dioxide + Ammonium <=> ADP + Carbamoyl phosphate + 2 proton | cytosol | 2.7.2.2 | ERR2221110.contigs.RAST.CDS.1674 | -
L-Erythro-4-Hydroxyglutamate:2-Oxoglutarate Aminotransferase | 2-Oxoglutarate + erythro-4-hydroxy-L-glutamate(1-) => 4-hydroxy-2-oxoglutarate(2-) + L-glutamate | cytosol | 2.6.1.1 | ERR2221110.contigs.RAST.CDS.2229 or ERR2221110.contigs.RAST.CDS.1148 | -
ornithine transaminase | 2-Oxoglutarate + Ornithine => L-Glutamate 5-semialdehyde + L-glutamate | cytosol | 2.6.1.13 | ERR2221110.contigs.RAST.CDS.1150 | -

Genes: ERR2221110.contigs.RAST.CDS.329, ERR2221110.contigs.RAST.CDS.2266, ERR2221110.contigs.RAST.CDS.1674, ERR2221110.contigs.RAST.CDS.2229, ERR2221110.contigs.RAST.CDS.1148, ERR2221110.contigs.RAST.CDS.1150

Subsystem: Arginine and proline metabolism